AGORA2 Staphylococcus aureus subsp aureus CIG1096: Fatty acid oxidation
Organism: Staphylococcus aureus subsp aureus CIG1096
9 reactions and 8 genes.

- Acetyl-CoA + Butanoyl-CoA <-> 3-Oxohexanoyl-CoA + Coenzyme A in the cytosol. acetyl-CoA C-acyltransferase (butanoyl-CoA) (r) (EC 2.3.1.16), encoded by (SACIG1096_RS08720 or SACIG1096_RS08120 or SACIG1096_RS09770) or (SACIG1096_RS08720 or SACIG1096_RS09770).
- Acetyl-CoA + Hexanoyl-CoA (n-C6:0CoA) <-> 3-Oxooctanoyl-CoA + Coenzyme A in the cytosol. acetyl-CoA C-acyltransferase (hexanoyl-CoA) (r) (EC 2.3.1.16), encoded by SACIG1096_RS08120 or SACIG1096_RS09770 or SACIG1096_RS08720.
- Acetyl-CoA + Octanoyl-CoA (n-C8:0CoA) <-> 3-Oxodecanoyl-CoA + Coenzyme A in the cytosol. acetyl-CoA C-acyltransferase (octanoyl-CoA) (r) (EC 2.3.1.16), encoded by SACIG1096_RS09770 or SACIG1096_RS08120 or SACIG1096_RS08720.
- Acetyl-CoA + Decanoyl-CoA (n-C10:0CoA) <-> 3-Oxododecanoyl-CoA + Coenzyme A in the cytosol. acetyl-CoA C-acyltransferase (decanoyl-CoA) (r) (EC 2.3.1.16), encoded by SACIG1096_RS08120 or SACIG1096_RS09770 or SACIG1096_RS08720.
- Acetyl-CoA + Dodecanoyl-CoA (n-C12:0CoA) <-> 3-Oxotetradecanoyl-CoA + Coenzyme A in the cytosol. acetyl-CoA C-acyltransferase (dodecanoyl-CoA) (r) (EC 2.3.1.16), encoded by SACIG1096_RS08120 or SACIG1096_RS09770 or SACIG1096_RS08720.
- Acetyl-CoA + Tetradecanoyl-CoA (n-C14:0CoA) <-> 3-oxopalmitoyl-CoA(4-) + Coenzyme A in the cytosol. acetyl-CoA C-acyltransferase (tetradecanoyl-CoA) (r) (EC 2.3.1.16), encoded by SACIG1096_RS08720 or SACIG1096_RS08120 or SACIG1096_RS09770.
- Acetyl-CoA + ATP + Bicarbonate -> ADP + proton + Malonyl-CoA + hydrogenphosphate in the cytosol. Acetyl Coenzyme A Carboxylase (EC 6.4.1.2), encoded by SACIG1096_RS14960 or SACIG1096_RS14965.
- acyl carrier protein + Malonyl-CoA <-> Coenzyme A + Malonyl-[acyl-carrier protein] in the cytosol. Malonyl Coenzyme A-Acp Transacylase (EC 2.3.1.85), encoded by SACIG1096_RS12820.
- acyl carrier protein + Acetyl-CoA <-> Acetyl-ACP + Coenzyme A in the cytosol. Acetyl Coenzyme A Acp Transacylase (EC 2.3.1.38), encoded by SACIG1096_RS11620 and SACIG1096_RS11625.